De Novo Triacylglycerol Biosynthesis TG(10:0/17:0/i-17:0) (SMP0104956, PW105997)

Organism: Rattus norvegicus
Category: Metabolite Pathway / Metabolic

Description
A triglyceride (TG, triacylglycerol, TAG, or triacylglyceride) is an ester derived from glycerol and three fatty acids. Triglycerides are the main constituents of body fat in humans and other animals, as well as vegetable fat. They are also present in the blood to enable the bidirectional transference of adipose fat and blood glucose from the liver, and are a major component of human skin oils (Wikipedia). De novo biosynthesis of triglycerides is also known as the phosphatidic acid pathway, and it is mainly associated with the liver and adipose tissue. All membrane-localized enzymes are coloured dark green in the image. First, dihydroxyacetone phosphate (or glycerone phosphate) from glycolysis is used by the cytosolic enzyme glycerol-3-phosphate dehydrogenase [NAD(+)] to synthesize sn-glycerol 3-phosphate. Second, the mitochondrial outer membrane enzyme glycerol-3-phosphate acyltransferase esterifies an acyl-group to the sn-1 position of sn-glycerol 3-phosphate to form 1-acyl-sn-glycerol 3-phosphate (lysophosphatidic acid or LPA). The next three steps are localized to the endoplasmic reticulum membrane. The enzyme 1-acyl-sn-glycerol-3-phosphate acyltransferase converts LPA into phosphatidic acid (1,2-diacyl-sn-glycerol 3-phosphate) by esterifying an acyl-group to the sn-2 position of the glycerol backbone. Next, magnesium-dependent phosphatidate phosphatase catalyzes the conversion of phosphatidic acid into diacylglycerol. Last, the enzyme diacylglycerol O-acyltransferase synthesizes triacylglycerol from diacylglycerol and a fatty acyl-CoA.

Proteins
Glycerol-3-phosphate dehydrogenase [NAD(+)] (Gpd1l, D3ZAP9); Glycerol-3-phosphate acyltransferase 2, mitochondrial (Gpat2, D3ZI76); 1-acylglycerol-3-phosphate O-acyltransferase 1; Lipin 2; Diacylglycerol O-acyltransferase 1 (Dgat1, Q9ERM3)

Metabolites
Coenzyme A; DG(10:0/17:0/0:0); Decanoyl-CoA; Dihydroxyacetone phosphate; Glycerol 3-phosphate; Heptadecanoyl-CoA; Hydrogen Ion; Isoheptadecanoyl-CoA; LPA(10:0/0:0); NAD; NADH; PA(10:0/17:0); Phosphate; TG(10:0/17:0/i-17:0); Water

Steps
1. NADH + Dihydroxyacetone phosphate + Hydrogen Ion => NAD + Glycerol 3-phosphate; catalysed by Glycerol-3-phosphate dehydrogenase [NAD(+)], cytoplasmic (Gpd1l)
2. Decanoyl-CoA + Glycerol 3-phosphate => Coenzyme A + LPA(10:0/0:0); catalysed by Glycerol-3-phosphate acyltransferase 2, mitochondrial (Gpat2)
3. Transport: LPA(10:0/0:0) [Mitochondrial Outer Membrane] => LPA(10:0/0:0) [Endoplasmic Reticulum Membrane]
4. Heptadecanoyl-CoA + LPA(10:0/0:0) => Coenzyme A + PA(10:0/17:0); catalysed by 1-acylglycerol-3-phosphate O-acyltransferase 1
5. PA(10:0/17:0) + Water => DG(10:0/17:0/0:0) + Phosphate; catalysed by Lipin 2
6. DG(10:0/17:0/0:0) + Isoheptadecanoyl-CoA => Coenzyme A + TG(10:0/17:0/i-17:0); catalysed by Diacylglycerol O-acyltransferase (Dgat1)

Linked pathways
Glycolysis via Dihydroxyacetone phosphate

References
PMID 15057822, PMID 22673903